Valine, leucine, and isoleucine metabolism in an organism or community that the file does not name
Subsystem of BC04_62 (blhansen/GEM_method_review), a genome-scale metabolic model of an organism or community that the file does not name. It holds 9 reactions and 15 genes.
The model file names no subsystems; reactions are grouped by the subsystem or pathway that their identifiers have in BiGG, VMH, KEGG or MetaCyc, so a group may be only a fragment of its pathway.

1. leucine transaminase, EC 2.6.1.42, 2.6.1.6, 2.6.1.67
   2-oxoglutarate(2-) + L-leucine <-> 4-methyl-2-oxopentanoate + L-glutamate(1-)  (cytoplasm)
   Genes: HGNC:976

2. methylmalonyl-CoA epimerase/racemase, EC 5.1.99.1
   (R)-methylmalonyl-CoA(5-) <-> (S)-methylmalonyl-CoA(5-)  (mitochondrion)
   Genes: HGNC:16732

3. methylmalonyl-CoA mutase, EC 5.4.99.2
   (R)-methylmalonyl-CoA(5-) <-> succinyl-CoA(5-)  (mitochondrion)
   Genes: HGNC:7526

4. 3-oxoacid CoA-transferase, EC 2.8.3.5
   acetoacetate + succinyl-CoA(5-) -> acetoacetyl-CoA(4-) + succinate(2-)  (mitochondrion)
   Genes: HGNC:18606 or HGNC:8527

5. 2-oxoisovalerate dehydrogenase (acylating; 4-methyl-2-oxopentaoate), mitochondrial, EC 1.2.1, 1.2.1.25
   4-methyl-2-oxopentanoate + coenzyme A(4-) + NAD(1-) -> CO2 + isovaleryl-CoA(4-) + NADH(2-)  (mitochondrion)
   Genes: (HGNC:2698 and HGNC:HGNC:987 and HGNC:986 and HGNC:HGNC:2898) or (HGNC:2698 and HGNC:HGNC:2898 and HGNC:HGNC:987 and HGNC:986)

6. acyl-CoA dehydrogenase (isovaleryl-CoA), mitochondrial, EC 1.3.8.4, 1.3.8.7, 1.3.99.10
   FAD + isovaleryl-CoA(4-) -> 3-methylbut-2-enoyl-CoA(4-) + FADH2(2-)  (mitochondrion)
   Genes: HGNC:6186

7. methylcrotonoyl-CoA carboxylase, mitochondrial, EC 6.4.1.4
   3-methylbut-2-enoyl-CoA(4-) + ATP(4-) + hydrogencarbonate <-> trans-3-methylglutaconyl-CoA(5-) + ADP(3-) + H+ + phosphate  (mitochondrion)
   Genes: HGNC:6936 and HGNC:6937

8. methylglutaconyl-CoA hydratase (reversible), mitochondrial, EC 4.2.1.18
   trans-3-methylglutaconyl-CoA(5-) + H2O <-> (3S)-3-hydroxy-3-methylglutaryl-CoA  (mitochondrion)
   Genes: HGNC:890

9. Propionyl-CoA carboxylase, mitochondrial, EC 6.4.1.3
   ATP(4-) + hydrogencarbonate + propionyl-CoA(4-) -> ADP(3-) + H+ + (S)-methylmalonyl-CoA(5-) + phosphate  (mitochondrion)
   Genes: HGNC:8653 and HGNC:8654